Reactions with no subsystem in Salimicrobium jeotgali (part 2 of 2)
Subsystem of KBase model GCF_001685435.2, a genome-scale metabolic model of Salimicrobium jeotgali. It holds 219 reactions and 212 genes.

104. 4-methyl-hexanoyl-ACP:malonyl-[acyl-carrier-protein] C-acyltransferase (decarboxylating) (rxn05363_c0), EC 2.3.1.0
   Malonyl-acyl-carrierprotein- + 4-methyl-hexanoyl-ACP → CO2 + ACP + 6-methyl-3-oxo-octanoyl-ACP  (cytosol)
   Genes: AAV35_RS09345 and AAV35_RS09340 and AAV35_RS11165

105. 6-methyl-3-oxo-octanoyl-ACP:NADP+ oxidoreductase (rxn05364_c0), EC 1.1.1.0
   NADPH + H+ + 6-methyl-3-oxo-octanoyl-ACP ⇌ NADP + 6-methyl-3-hydroxy-octanoyl-ACP  (cytosol)
   Genes: AAV35_RS05960 and AAV35_RS03990 and AAV35_RS09815 and AAV35_RS10925 and AAV35_RS00670 and AAV35_RS01330 and AAV35_RS07310 and AAV35_RS08495 and AAV35_RS12155 and AAV35_RS10395 and AAV35_RS06875 and AAV35_RS06535 and AAV35_RS06630

106. 6-methyl-3-hydroxy-octanoyl-ACP hydro-lyase (rxn05365_c0), EC 4.2.1.0
   6-methyl-3-hydroxy-octanoyl-ACP → H2O + 6-methyl-trans-oct-2-enoyl-ACP  (cytosol)

107. 6-methyl-trans-oct-2-enoyl-ACP:NAD+ oxidoreductase (A-specific) (rxn05434_c0), EC 1.3.1.0
   NADH + H+ + 6-methyl-trans-oct-2-enoyl-ACP → NAD + 6-methyl-octanoyl-ACP  (cytosol)
   Genes: AAV35_RS09225

108. 6-methyl-octanoyl-ACP:malonyl-[acyl-carrier-protein] C-acyltransferase (decarboxylating) (rxn05367_c0), EC 2.3.1.0
   Malonyl-acyl-carrierprotein- + 6-methyl-octanoyl-ACP → CO2 + ACP + 8-methyl-3-oxo-decanoyl-ACP  (cytosol)
   Genes: AAV35_RS09345 and AAV35_RS09340 and AAV35_RS11165

109. 8-methyl-3-oxo-decanoyl-ACP:NADP+ oxidoreductase (rxn05368_c0), EC 1.1.1.0
   NADPH + H+ + 8-methyl-3-oxo-decanoyl-ACP ⇌ NADP + 8-methyl-3-hydroxy-decanoyl-ACP  (cytosol)
   Genes: AAV35_RS05960 and AAV35_RS03990 and AAV35_RS09815 and AAV35_RS10925 and AAV35_RS00670 and AAV35_RS10395 and AAV35_RS07310 and AAV35_RS08495 and AAV35_RS01330 and AAV35_RS12155 and AAV35_RS06875 and AAV35_RS06535 and AAV35_RS06630

110. 8-methyl-3-hydroxy-decanoyl-ACP hydro-lyase (rxn05369_c0), EC 4.2.1.0
   8-methyl-3-hydroxy-decanoyl-ACP → H2O + 8-methyl-trans-dec-2-enoyl-ACP  (cytosol)

111. 8-methyl-trans-dec-2-enoyl-ACP:NAD+ oxidoreductase (A-specific) (rxn05435_c0), EC 1.3.1.0
   NADH + H+ + 8-methyl-trans-dec-2-enoyl-ACP → NAD + 8-methyl-decanoyl-ACP  (cytosol)
   Genes: AAV35_RS09225

112. 8-methyl-decanoyl-ACP:malonyl-[acyl-carrier-protein] C-acyltransferase (decarboxylating) (rxn05371_c0), EC 2.3.1.0
   Malonyl-acyl-carrierprotein- + 8-methyl-decanoyl-ACP → CO2 + ACP + 10-methyl-3-oxo-dodecanoyl-ACP  (cytosol)
   Genes: AAV35_RS09345 and AAV35_RS09340 and AAV35_RS11165

113. 10-methyl-3-oxo-dodecanoyl-ACP:NADP+ oxidoreductase (rxn05372_c0), EC 1.1.1.0
   NADPH + H+ + 10-methyl-3-oxo-dodecanoyl-ACP ⇌ NADP + 10-methyl-3-hydroxy-dodecanoyl-ACP  (cytosol)
   Genes: AAV35_RS05960 and AAV35_RS03990 and AAV35_RS09815 and AAV35_RS10395 and AAV35_RS07310 and AAV35_RS12155 and AAV35_RS00670 and AAV35_RS10925 and AAV35_RS08495 and AAV35_RS06875 and AAV35_RS06630 and AAV35_RS06535 and AAV35_RS01330

114. 10-methyl-3-hydroxy-dodecanoyl-ACP hydro-lyase (rxn05373_c0), EC 4.2.1.0
   10-methyl-3-hydroxy-dodecanoyl-ACP → H2O + 10-methyl-trans-dodec-2-enoyl-ACP  (cytosol)

115. 10-methyl-trans-dodec-2-enoyl-ACP:NAD+ oxidoreductase (A-specific) (rxn05436_c0), EC 1.3.1.0
   NADH + H+ + 10-methyl-trans-dodec-2-enoyl-ACP → NAD + 10-methyl-dodecanoyl-ACP  (cytosol)
   Genes: AAV35_RS09225

116. 10-methyl-dodecanoyl-ACP:malonyl-[acyl-carrier-protein] C-acyltransferase (decarboxylating) (rxn05375_c0), EC 2.3.1.0
   Malonyl-acyl-carrierprotein- + 10-methyl-dodecanoyl-ACP → CO2 + ACP + 12-methyl-3-oxo-tetra-decanoyl-ACP  (cytosol)
   Genes: AAV35_RS09345 and AAV35_RS09340 and AAV35_RS11165

117. 12-methyl-3-oxo-tetra-decanoyl-ACP:NADP+ oxidoreductase (rxn05376_c0), EC 1.1.1.0
   NADPH + H+ + 12-methyl-3-oxo-tetra-decanoyl-ACP ⇌ NADP + 12-methyl-3-hydroxy-tetra-decanoyl-ACP  (cytosol)
   Genes: AAV35_RS05960 and AAV35_RS03990 and AAV35_RS09815 and AAV35_RS10395 and AAV35_RS07310 and AAV35_RS12155 and AAV35_RS10925 and AAV35_RS08495 and AAV35_RS00670 and AAV35_RS06875 and AAV35_RS06630 and AAV35_RS06535 and AAV35_RS01330

118. 12-methyl-3-hydroxy-tetra-decanoyl-ACP hydro-lyase (rxn05377_c0), EC 4.2.1.0
   12-methyl-3-hydroxy-tetra-decanoyl-ACP → H2O + 12-methyl-trans-tetra-dec-2-enoyl-ACP  (cytosol)

119. 12-methyl-trans-tetra-dec-2-enoyl-ACP:NAD+ oxidoreductase (A-specific) (rxn05437_c0), EC 1.3.1.0
   NADH + H+ + 12-methyl-trans-tetra-dec-2-enoyl-ACP → NAD + 12-methyl-tetra-decanoyl-ACP  (cytosol)
   Genes: AAV35_RS09225

120. 12-methyl-tetra-decanoyl-ACP:malonyl-[acyl-carrier-protein] C-acyltransferase (decarboxylating) (rxn05379_c0), EC 2.3.1.0
   Malonyl-acyl-carrierprotein- + 12-methyl-tetra-decanoyl-ACP → CO2 + ACP + 14-methyl-3-oxo-hexa-decanoyl-ACP  (cytosol)
   Genes: AAV35_RS09345 and AAV35_RS09340 and AAV35_RS11165

121. 14-methyl-3-oxo-hexa-decanoyl-ACP:NADP+ oxidoreductase (rxn05380_c0), EC 1.1.1.0
   NADPH + H+ + 14-methyl-3-oxo-hexa-decanoyl-ACP ⇌ NADP + 14-methyl-3-hydroxy-hexa-decanoyl-ACP  (cytosol)
   Genes: AAV35_RS05960 and AAV35_RS03990 and AAV35_RS09815 and AAV35_RS10925 and AAV35_RS00670 and AAV35_RS10395 and AAV35_RS01330 and AAV35_RS08495 and AAV35_RS07310 and AAV35_RS12155 and AAV35_RS06875 and AAV35_RS06535 and AAV35_RS06630

122. 14-methyl-3-hydroxy-hexa-decanoyl-ACP hydro-lyase (rxn05381_c0), EC 4.2.1.0
   14-methyl-3-hydroxy-hexa-decanoyl-ACP → H2O + 14-methyl-trans-hexa-dec-2-enoyl-ACP  (cytosol)

123. 14-methyl-trans-hexa-dec-2-enoyl-ACP:NAD+ oxidoreductase (A-specific) (rxn05438_c0), EC 1.3.1.0
   NADH + H+ + 14-methyl-trans-hexa-dec-2-enoyl-ACP → NAD + 14-methyl-hexa-decanoyl-ACP  (cytosol)
   Genes: AAV35_RS09225

124. citrate hydroxymutase (rxn00973_c0), EC 4.2.1.3
   Citrate ⇌ Isocitrate  (cytosol)
   Genes: AAV35_RS01670 and AAV35_RS06730

125. DNA replication (rxn13783_c0)
   → DNA replication  (cytosol)
   Genes: AAV35_RS00150 and AAV35_RS10725 and AAV35_RS04800 and AAV35_RS07410 and AAV35_RS06990 and AAV35_RS11485 and AAV35_RS06025 and AAV35_RS00025 and AAV35_RS04685 and AAV35_RS07200 and AAV35_RS05405 and AAV35_RS07290 and AAV35_RS13680 and AAV35_RS00030 and AAV35_RS06670 and AAV35_RS10720 and AAV35_RS05535 and AAV35_RS06665 and AAV35_RS06170 and AAV35_RS00005 and AAV35_RS13625 and AAV35_RS06030 and AAV35_RS13835

126. aminopeptidase (rxn12637_c0), EC 3.4.13.18
   H2O + gly-asp-L ⇌ Glycine + L-Aspartate  (cytosol)
   Genes: AAV35_RS09755 or AAV35_RS05755

127. Gly-Phe aminopeptidase (rxn12846_c0), EC 3.4.11.2
   H2O + Gly-Phe ⇌ Glycine + L-Phenylalanine  (cytosol)
   Genes: AAV35_RS09755 or AAV35_RS05755

128. aminopeptidase (rxn12641_c0), EC 3.4.13.18
   H2O + L-alanylglycine ⇌ Glycine + L-Alanine  (cytosol)
   Genes: AAV35_RS09755 or AAV35_RS05755

129. Gly-Try aminopeptidase (rxn12847_c0), EC 3.4.11.2
   H2O + Gly-Tyr ⇌ Glycine + L-Tyrosine  (cytosol)
   Genes: AAV35_RS09755 or AAV35_RS05755

130. aminopeptidase (rxn12646_c0), EC 3.4.13.18
   H2O + Gly-Gln ⇌ Glycine + L-Glutamine  (cytosol)
   Genes: AAV35_RS09755 or AAV35_RS05755

131. Gly-Cys aminopeptidase (rxn12844_c0), EC 3.4.11.2
   H2O + Gly-Cys ⇌ Glycine + L-Cysteine  (cytosol)
   Genes: AAV35_RS09755 or AAV35_RS05755

132. methionyl aminopeptidase (rxn12634_c0)
   H2O + gly-glu-L ⇌ L-Glutamate + Glycine  (cytosol)
   Genes: AAV35_RS09755 or AAV35_RS05755

133. 10-Formyltetrahydrofolate:L-glutamate ligase (ADP-forming) (rxn01210_c0), EC 6.3.2.12, 6.3.2.17
   ATP + L-Glutamate + 10-Formyltetrahydrofolate → ADP + Phosphate + H+ + 10-Formyl-THF-L-glutamate  (cytosol)
   Genes: AAV35_RS05090

134. methionyl aminopeptidase (rxn12640_c0)
   H2O + ala-L-glu-L ⇌ L-Glutamate + L-Alanine  (cytosol)
   Genes: AAV35_RS09755 or AAV35_RS05755

135. 4-Hydroxy-L-glutamate:2-oxoglutarate aminotransferase (rxn02339_c0), EC 2.6.1.23
   2-Oxoglutarate + 4-Hydroxy-L-glutamate ⇌ L-Glutamate + 4-Hydroxy-2-oxoglutarate  (cytosol)
   Genes: AAV35_RS06310 and AAV35_RS08315

136. methionyl aminopeptidase (rxn12644_c0)
   H2O + ala-L-Thr-L ⇌ L-Alanine + L-Threonine  (cytosol)
   Genes: AAV35_RS09755 or AAV35_RS05755

137. aminopeptidase (rxn12639_c0), EC 3.4.13.18
   H2O + Ala-Gln ⇌ L-Alanine + L-Glutamine  (cytosol)
   Genes: AAV35_RS09755 or AAV35_RS05755

138. aminopeptidase (rxn12633_c0), EC 3.4.13.18
   H2O + ala-L-asp-L ⇌ L-Alanine + L-Aspartate  (cytosol)
   Genes: AAV35_RS09755 or AAV35_RS05755

139. aminopeptidase (rxn12642_c0), EC 3.4.13.18
   H2O + Ala-His ⇌ L-Alanine + L-Histidine  (cytosol)
   Genes: AAV35_RS09755 or AAV35_RS05755

140. methionyl aminopeptidase (rxn12636_c0)
   H2O + H+ + met-L-ala-L ⇌ L-Alanine + L-Methionine  (cytosol)
   Genes: AAV35_RS09755 or AAV35_RS05755

141. aminopeptidase (rxn12635_c0), EC 3.4.13.18
   H2O + Gly-Met ⇌ Glycine + L-Methionine  (cytosol)
   Genes: AAV35_RS09755 or AAV35_RS05755

142. Gly-Leu aminopeptidase (rxn12845_c0), EC 3.4.11.2
   H2O + Gly-Leu ⇌ Glycine + L-Leucine  (cytosol)
   Genes: AAV35_RS09755 or AAV35_RS05755

143. methionyl aminopeptidase (rxn12645_c0)
   H2O + gly-asn-L ⇌ Glycine + L-Asparagine  (cytosol)
   Genes: AAV35_RS09755 or AAV35_RS05755

144. NAD kinase (dTTP) (rxn10060_c0), EC 2.7.1.23
   NAD + TTP ⇌ NADP + H+ + dTDP  (cytosol)
   Genes: AAV35_RS04620 and AAV35_RS09245

145. palmitoyl-lipoteichoic acid synthesis (n=24), linked, N-acetylglucosamine substituted (rxn10307_c0), EC 2.7.8.-
   24 UDP-N-acetylglucosamine + Palmitoyllipoteichoic acid (n=24), linked, unsubstituted ⇌ 24 UDP + Palmitoyllipoteichoic acid (n=24), linked, N-acetyl-D-glucosamine  (cytosol)
   Genes: AAV35_RS03205

146. methionyl aminopeptidase (rxn12638_c0)
   H2O + gly-pro-L → Glycine + L-Proline  (cytosol)
   Genes: AAV35_RS09755 or AAV35_RS05755

147. (S)-2-methylbutanoyl-CoA:oxygen 2,3-oxidoreductase (rxn02268_c0), EC 1.3.99.2
   O2 + 2 2-Methylbutyryl-CoA → 2 H2O + 2 Tiglyl-CoA  (cytosol)
   Genes: AAV35_RS11690 and AAV35_RS02175 and AAV35_RS03675 and AAV35_RS02180 and AAV35_RS12140

148. FACOAL150(anteiso) (rxn05248_c0), EC 6.2.1.3
   ATP + CoA + fa4 → PPi + AMP + fa4coa  (cytosol)
   Genes: AAV35_RS11170 and AAV35_RS01540 and AAV35_RS02995 and AAV35_RS04885 and AAV35_RS11700 and AAV35_RS11680 and AAV35_RS08340 and AAV35_RS09465 and AAV35_RS08665

149. anteisopentadecanoyl-lipoteichoic acid synthesis (n=24), linked, N-acetylglucosamine substituted (rxn10314_c0), EC 2.7.8.-
   24 UDP-N-acetylglucosamine + Anteisopentadecanoyllipoteichoic acid (n=24), linked, unsubstituted ⇌ 24 UDP + Anteisopentadecanoyllipoteichoic acid (n=24), linked, N-acetyl-D-glucosamine  (cytosol)
   Genes: AAV35_RS03205

150. NCAIR synthetase and NCAIR mutase (rxn05229_c0)
   ATP + H2CO3 + AIR → ADP + Phosphate + H+ + 5'-Phosphoribosyl-4-carboxy-5-aminoimidazole  (cytosol)
   Genes: AAV35_RS10800 and AAV35_RS10795

151. 14-methyl-trans-pentadec-2-enoyl-ACP:NAD+ oxidoreductase (A-specific) (rxn05450_c0), EC 1.3.1.0
   NADH + H+ + 14-methyl-trans-pentadec-2-enoyl-ACP → NAD + 14-methyl-pentadecanoyl-ACP  (cytosol)
   Genes: AAV35_RS09225

152. Acetyl-CoA:carbon-dioxide ligase (ADP-forming) (rxn06673_c0), EC 6.4.1.2
   Acetyl-CoA + Carboxybiotin-carboxyl-carrier protein → Malonyl-CoA + Holo-[carboxylase]  (cytosol)
   Genes: AAV35_RS11675 and AAV35_RS04700 and AAV35_RS05920 and AAV35_RS04705

153. 10-methyl-trans-undec-2-enoyl-ACP:NAD+ oxidoreductase (A-specific) (rxn05448_c0), EC 1.3.1.0
   NADH + H+ + 10-methyl-trans-undec-2-enoyl-ACP → NAD + 10-methyl-undecanoyl-ACP  (cytosol)
   Genes: AAV35_RS09225

154. 10-methyl-undecanoyl-ACP:malonyl-[acyl-carrier-protein] C-acyltransferase (decarboxylating) (rxn05425_c0), EC 2.3.1.0
   Malonyl-acyl-carrierprotein- + 10-methyl-undecanoyl-ACP → CO2 + ACP + 12-methyl-3-oxo-tridecanoyl-ACP  (cytosol)
   Genes: AAV35_RS09345 and AAV35_RS09340 and AAV35_RS11165

155. 12-methyl-3-oxo-tridecanoyl-ACP:NADP+ oxidoreductase (rxn05426_c0), EC 1.1.1.0
   NADPH + H+ + 12-methyl-3-oxo-tridecanoyl-ACP ⇌ NADP + 12-methyl-3-hydroxy-tridecanoyl-ACP  (cytosol)
   Genes: AAV35_RS05960 and AAV35_RS03990 and AAV35_RS09815 and AAV35_RS10395 and AAV35_RS07310 and AAV35_RS12155 and AAV35_RS10925 and AAV35_RS08495 and AAV35_RS00670 and AAV35_RS06875 and AAV35_RS06630 and AAV35_RS06535 and AAV35_RS01330

156. 6-methyl-trans-hept-2-enoyl-ACP:NAD+ oxidoreductase (A-specific) (rxn05446_c0), EC 1.3.1.0
   NADH + H+ + 6-methyl-trans-hept-2-enoyl-ACP → NAD + 6-methyl-heptanoyl-ACP  (cytosol)
   Genes: AAV35_RS09225

157. 6-methyl-heptanoyl-ACP:malonyl-[acyl-carrier-protein] C-acyltransferase (decarboxylating) (rxn05417_c0), EC 2.3.1.0
   Malonyl-acyl-carrierprotein- + 6-methyl-heptanoyl-ACP → CO2 + ACP + 8-methyl-3-oxo-nonanoyl-ACP  (cytosol)
   Genes: AAV35_RS09345 and AAV35_RS09340 and AAV35_RS11165

158. 8-methyl-3-oxo-nonanoyl-ACP:NADP+ oxidoreductase (rxn05418_c0), EC 1.1.1.0
   NADPH + H+ + 8-methyl-3-oxo-nonanoyl-ACP ⇌ NADP + 8-methyl-3-hydroxy-nonanoyl-ACP  (cytosol)
   Genes: AAV35_RS05960 and AAV35_RS03990 and AAV35_RS09815 and AAV35_RS10925 and AAV35_RS00670 and AAV35_RS10395 and AAV35_RS01330 and AAV35_RS08495 and AAV35_RS07310 and AAV35_RS12155 and AAV35_RS06875 and AAV35_RS06535 and AAV35_RS06630

159. guanylate kinase (GMP:dATP) (rxn09562_c0)
   H+ + dATP + GMP ⇌ GDP + dADP  (cytosol)
   Genes: AAV35_RS07425

160. RNA transcription (rxn13784_c0)
   → RNA transcription  (cytosol)
   Genes: AAV35_RS06980 and AAV35_RS00040 and AAV35_RS13220 and AAV35_RS13225 and AAV35_RS07250 and AAV35_RS07300 and AAV35_RS06290 and AAV35_RS00230 and AAV35_RS05540 and AAV35_RS13050 and AAV35_RS00225

161. Ferrocytochrome-c:oxygen oxidoreductase (rxn00058_c0), EC 1.7.2.1, 1.9.3.1
   O2 + 4 H+ + 4 Cytochrome c2+ ⇌ 2 H2O + 4 Cytochrome c3+  (cytosol)
   Genes: (AAV35_RS10930 and AAV35_RS07680) or AAV35_RS07665 or (AAV35_RS10935 and AAV35_RS07675) or AAV35_RS07670

162. N-(omega)-Hydroxyarginine,NADPH:oxygen oxidoreductase (rxn00082_c0), EC 1.14.13.39
   NADPH + O2 + 2 N-(omega)-Hydroxyarginine ⇌ NADP + 5 H+ + 2 Citrulline + 2 NO  (cytosol)
   Genes: AAV35_RS08475

163. aldehyde dehydrogenase (aminoacetaldehyde, NAD) (rxn05735_c0)
   H2O + NAD + Aminoacetaldehyde → NADH + Glycine + 2 H+  (cytosol)
   Genes: AAV35_RS05935 and AAV35_RS00735 and AAV35_RS09850 and AAV35_RS10880 and AAV35_RS12030 and AAV35_RS01615 and AAV35_RS07935

164. aminopeptidase (rxn12643_c0), EC 3.4.13.18
   H2O + Ala-Leu → L-Alanine + L-Leucine  (cytosol)
   Genes: AAV35_RS09755 or AAV35_RS05755

165. FACOAL170(anteiso) (rxn05251_c0), EC 6.2.1.3
   ATP + CoA + fa12 → PPi + AMP + fa12coa  (cytosol)
   Genes: AAV35_RS11170 and AAV35_RS01540 and AAV35_RS02995 and AAV35_RS04885 and AAV35_RS11700 and AAV35_RS11680 and AAV35_RS08340 and AAV35_RS09465 and AAV35_RS08665

166. Protein biosynthesis (rxn13782_c0)
   → Protein biosynthesis  (cytosol)
   Genes: AAV35_RS13240 and AAV35_RS13115 and AAV35_RS13155 and AAV35_RS13095 and AAV35_RS13235 and AAV35_RS04820 and AAV35_RS04845 and AAV35_RS05515 and AAV35_RS00035 and AAV35_RS06940 and AAV35_RS13800 and AAV35_RS13060 and AAV35_RS06315 and AAV35_RS13045 and AAV35_RS13160 and AAV35_RS02145 and AAV35_RS13105 and AAV35_RS13150 and AAV35_RS05130 and AAV35_RS05120 and AAV35_RS13140 and AAV35_RS13185 and AAV35_RS13435 and AAV35_RS13190 and AAV35_RS13090 and AAV35_RS00145 and AAV35_RS13135 and AAV35_RS05265 and AAV35_RS13175 and AAV35_RS05510 and AAV35_RS07360 and AAV35_RS07405 and AAV35_RS13290 and AAV35_RS14035 and AAV35_RS13120 and AAV35_RS04850 and AAV35_RS13015 and AAV35_RS13130 and AAV35_RS04170 and AAV35_RS13480 and AAV35_RS13110 and AAV35_RS13170 and AAV35_RS13100 and AAV35_RS10420 and AAV35_RS07270 and AAV35_RS04580 and AAV35_RS02535 and AAV35_RS05410 and AAV35_RS10705 and AAV35_RS13055 and AAV35_RS07035 and AAV35_RS07600 and AAV35_RS12195 and AAV35_RS13125 and AAV35_RS13590 and AAV35_RS04365 and AAV35_RS04805 and AAV35_RS05625 and AAV35_RS07245 and AAV35_RS13205 and AAV35_RS05460 and AAV35_RS10695 and AAV35_RS09330 and AAV35_RS05215 and AAV35_RS03985 and AAV35_RS13165 and AAV35_RS02230 and AAV35_RS00155 and AAV35_RS05085 and AAV35_RS13065 and AAV35_RS04815 and AAV35_RS13145 and AAV35_RS00200 and AAV35_RS13180 and AAV35_RS05220 and AAV35_RS13020 and AAV35_RS10700 and AAV35_RS13300 and AAV35_RS13245 and AAV35_RS13265 and AAV35_RS13210

167. Adenosine 3',5'-bisphosphate 3'-phosphohydrolase (rxn00137_c0), EC 3.1.3.7
   H2O + Adenosine 3-5-bisphosphate → Phosphate + AMP  (cytosol)
   Genes: AAV35_RS03305 and AAV35_RS02670

168. ATP:D-fructose 6-phosphotransferase (rxn00547_c0), EC 2.7.1.1, 2.7.1.4
   ATP + D-Fructose ⇌ ADP + H+ + D-fructose-6-phosphate  (cytosol)
   Genes: AAV35_RS03080

169. D-mannose-6-phosphate aldose-ketose-isomerase (rxn00559_c0), EC 5.3.1.8
   D-mannose-6-phosphate ⇌ D-fructose-6-phosphate  (cytosol)
   Genes: AAV35_RS03170 and AAV35_RS03945

170. D-glucose-6-phosphate aldose-ketose-isomerase (rxn00558_c0), EC 5.3.1.9
   D-glucose-6-phosphate ⇌ D-fructose-6-phosphate  (cytosol)
   Genes: AAV35_RS04060

171. 2-Acetolactate methylmutase (rxn02187_c0), EC 5.4.99.3
   ALCTT ⇌ 2-Oxo-3-hydroxyisovalerate  (cytosol)
   Genes: AAV35_RS08085

172. 3-Oxooctodecanoyl-ACP:malonyl-[acyl-carrier-protein] C-acyltransferase (decarboxylating) (rxn05460_c0), EC 2.3.1.0
   hexadecanoyl-acp + Malonyl-acyl-carrierprotein- → CO2 + ACP + 3-Oxooctodecanoyl-ACP  (cytosol)
   Genes: AAV35_RS09345 and AAV35_RS09340 and AAV35_RS11165

173. 3-Hydroxyoctodecanoyl-ACP:NADP+ oxidoreductase (rxn05461_c0), EC 1.1.1.0
   NADPH + H+ + 3-Oxooctodecanoyl-ACP ⇌ NADP + 3-Hydroxyoctodecanoyl-ACP  (cytosol)
   Genes: AAV35_RS05960 and AAV35_RS03990 and AAV35_RS09815 and AAV35_RS10925 and AAV35_RS00670 and AAV35_RS12155 and AAV35_RS01330 and AAV35_RS08495 and AAV35_RS07310 and AAV35_RS10395 and AAV35_RS06875 and AAV35_RS06535 and AAV35_RS06630

174. isopentadecanoyl-lipoteichoic acid synthesis (n=24), linked, N-acetylglucosamine substituted (rxn10313_c0), EC 2.7.8.-
   24 UDP-N-acetylglucosamine + Isopentadecanoyllipoteichoic acid (n=24), linked, unsubstituted ⇌ 24 UDP + Isopentadecanoyllipoteichoic acid (n=24), linked, N-acetyl-D-glucosamine  (cytosol)
   Genes: AAV35_RS03205

175. rxn04132 (rxn04132_c0)
   H2O + 5-Hydroxyisourate → CO2 + H+ + (R)-Allantoin  (cytosol)

176. FACOAL140(ISO) (rxn05247_c0), EC 6.2.1.3
   ATP + CoA + fa1 → PPi + AMP + fa1coa  (cytosol)
   Genes: AAV35_RS11170 and AAV35_RS01540 and AAV35_RS02995 and AAV35_RS04885 and AAV35_RS11700 and AAV35_RS11680 and AAV35_RS08340 and AAV35_RS09465 and AAV35_RS08665

177. 4-methyl-trans-pent-2-enoyl-ACP:NAD+ oxidoreductase (A-specific) (rxn05445_c0), EC 1.3.1.0
   NADH + H+ + 4-methyl-trans-pent-2-enoyl-ACP → NAD + 4-methyl-pentanoyl-ACP  (cytosol)
   Genes: AAV35_RS09225

178. 4-methyl-pentanoyl-ACP:malonyl-[acyl-carrier-protein] C-acyltransferase (decarboxylating) (rxn05413_c0), EC 2.3.1.0
   Malonyl-acyl-carrierprotein- + 4-methyl-pentanoyl-ACP → CO2 + ACP + 6-methyl-3-oxo-heptanoyl-ACP  (cytosol)
   Genes: AAV35_RS09345 and AAV35_RS09340 and AAV35_RS11165

179. 6-methyl-3-oxo-heptanoyl-ACP:NADP+ oxidoreductase (rxn05414_c0), EC 1.1.1.0
   NADPH + H+ + 6-methyl-3-oxo-heptanoyl-ACP ⇌ NADP + 6-methyl-3-hydroxy-heptanoyl-ACP  (cytosol)
   Genes: AAV35_RS05960 and AAV35_RS03990 and AAV35_RS09815 and AAV35_RS10925 and AAV35_RS00670 and AAV35_RS10395 and AAV35_RS12155 and AAV35_RS08495 and AAV35_RS07310 and AAV35_RS01330 and AAV35_RS06875 and AAV35_RS06535 and AAV35_RS06630

180. 12-methyl-trans-tridec-2-enoyl-ACP:NAD+ oxidoreductase (A-specific) (rxn05449_c0), EC 1.3.1.0
   NADH + H+ + 12-methyl-trans-tridec-2-enoyl-ACP → NAD + 12-methyl-tridecanoyl-ACP  (cytosol)
   Genes: AAV35_RS09225

181. 12-methyl-tridecanoyl-ACP:malonyl-[acyl-carrier-protein] C-acyltransferase (decarboxylating) (rxn05429_c0), EC 2.3.1.0
   Malonyl-acyl-carrierprotein- + 12-methyl-tridecanoyl-ACP → CO2 + ACP + 14-methyl-3-oxo-pentadecanoyl-ACP  (cytosol)
   Genes: AAV35_RS09345 and AAV35_RS09340 and AAV35_RS11165

182. 14-methyl-3-oxo-pentadecanoyl-ACP:NADP+ oxidoreductase (rxn05430_c0), EC 1.1.1.0
   NADPH + H+ + 14-methyl-3-oxo-pentadecanoyl-ACP ⇌ NADP + 14-methyl-3-hydroxy-pentadecanoyl-ACP  (cytosol)
   Genes: AAV35_RS05960 and AAV35_RS03990 and AAV35_RS09815 and AAV35_RS10395 and AAV35_RS12155 and AAV35_RS07310 and AAV35_RS00670 and AAV35_RS08495 and AAV35_RS10925 and AAV35_RS06875 and AAV35_RS06630 and AAV35_RS06535 and AAV35_RS01330

183. Glycerone phosphate phosphohydrolase (alkaline optimum) (rxn00743_c0), EC 3.1.3.1, 3.1.3.2
   H2O + Glycerone-phosphate → Phosphate + Glycerone  (cytosol)
   Genes: AAV35_RS00745

184. glycerol-3-phosphate: acyl-coa acyltransferase (16:0) (rxn10202_c0), EC 2.3.1.15
   H+ + Glycerol-3-phosphate + Palmitoyl-CoA → CoA + 1-hexadecanoyl-sn-glycerol 3-phosphate  (cytosol)
   Genes: AAV35_RS07325 and AAV35_RS07320 and AAV35_RS06690

185. palmitoyl-1-acylglycerol-3-phosphate O-acyltransferase (rxn10211_c0), EC 2.3.1.51
   Palmitoyl-CoA + 1-hexadecanoyl-sn-glycerol 3-phosphate → CoA + 1,2-dihexadecanoyl-sn-glycerol 3-phosphate  (cytosol)
   Genes: AAV35_RS06135

186. FACOAL170(ISO) (rxn05252_c0), EC 6.2.1.3
   ATP + CoA + fa11 → PPi + AMP + fa11coa  (cytosol)
   Genes: AAV35_RS11170 and AAV35_RS01540 and AAV35_RS02995 and AAV35_RS11700 and AAV35_RS04885 and AAV35_RS11680 and AAV35_RS08340 and AAV35_RS09465 and AAV35_RS08665

187. FACOAL150(ISO) (rxn05249_c0), EC 6.2.1.3
   ATP + CoA + fa3 → PPi + AMP + fa3coa  (cytosol)
   Genes: AAV35_RS11170 and AAV35_RS01540 and AAV35_RS02995 and AAV35_RS04885 and AAV35_RS11700 and AAV35_RS11680 and AAV35_RS08340 and AAV35_RS09465 and AAV35_RS08665

188. Dihydrolipoamide:NAD+ oxidoreductase (rxn01241_c0), EC 1.8.1.4
   NAD + Dihydrolipoamide ⇌ NADH + H+ + Lipoamide  (cytosol)
   Genes: AAV35_RS05880 or AAV35_RS07770

189. isohexadecanoyl-lipoteichoic acid synthesis (n=24), linked, N-acetylglucosamine substituted (rxn10315_c0), EC 2.7.8.-
   24 UDP-N-acetylglucosamine + Isohexadecanoyllipoteichoic acid (n=24), linked, unsubstituted ⇌ 24 UDP + Isohexadecanoyllipoteichoic acid (n=24), linked, N-acetyl-D-glucosamine  (cytosol)
   Genes: AAV35_RS03205

190. 8-methyl-trans-non-2-enoyl-ACP:NAD+ oxidoreductase (A-specific) (rxn05447_c0), EC 1.3.1.0
   NADH + H+ + 8-methyl-trans-non-2-enoyl-ACP → NAD + 8-methyl-nonanoyl-ACP  (cytosol)
   Genes: AAV35_RS09225

191. 8-methyl-nonanoyl-ACP:malonyl-[acyl-carrier-protein] C-acyltransferase (decarboxylating) (rxn05421_c0), EC 2.3.1.0
   Malonyl-acyl-carrierprotein- + 8-methyl-nonanoyl-ACP → CO2 + ACP + 10-methyl-3-oxo-undecanoyl-ACP  (cytosol)
   Genes: AAV35_RS09345 and AAV35_RS09340 and AAV35_RS11165

192. 10-methyl-3-oxo-undecanoyl-ACP:NADP+ oxidoreductase (rxn05422_c0), EC 1.1.1.0
   NADPH + H+ + 10-methyl-3-oxo-undecanoyl-ACP ⇌ NADP + 10-methyl-3-hydroxy-undecanoyl-ACP  (cytosol)
   Genes: AAV35_RS05960 and AAV35_RS03990 and AAV35_RS09815 and AAV35_RS10925 and AAV35_RS00670 and AAV35_RS01330 and AAV35_RS07310 and AAV35_RS08495 and AAV35_RS12155 and AAV35_RS10395 and AAV35_RS06875 and AAV35_RS06535 and AAV35_RS06630

193. rxn04133 (rxn04133_c0)
   H2O + 5-Hydroxyisourate → CO2 + H+ + Allantoin  (cytosol)

194. Nomega,Nomega'-dimethyl-L-arginine dimethylamidohydrolase (rxn01819_c0), EC 3.5.3.18
   H2O + NG,NG-Dimethyl-L-arginine → Citrulline + (CH3)2NH  (cytosol)
   Genes: AAV35_RS12340

195. myristoyl-lipoteichoic acid synthesis (n=24), linked, N-acetylglucosamine substituted (rxn10308_c0), EC 2.7.8.-
   24 UDP-N-acetylglucosamine + Myristoyllipoteichoic acid (n=24), linked, unsubstituted ⇌ 24 UDP + Myristoyllipoteichoic acid (n=24), linked, N-acetyl-D-glucosamine  (cytosol)
   Genes: AAV35_RS03205

196. Cystathionine L-homocysteine-lyase (deaminating) (rxn00950_c0), EC 4.4.1.8
   H2O + Cystathionine → NH3 + Pyruvate + Homocysteine  (cytosol)
   Genes: AAV35_RS04030

197. 2-Acetolactate pyruvate-lyase (carboxylating) (rxn02185_c0), EC 2.2.1.6
   TPP + ALCTT ⇌ Pyruvate + 2-Hydroxyethyl-ThPP  (cytosol)
   Genes: AAV35_RS08095 and AAV35_RS08090

198. (S)-2-Aceto-2-hydroxybutanoate pyruvate-lyase (carboxylating) (rxn03194_c0), EC 2.2.1.6
   2-Oxobutyrate + 2-Hydroxyethyl-ThPP ⇌ TPP + 2-Aceto-2-hydroxybutanoate  (cytosol)
   Genes: AAV35_RS08095 and AAV35_RS08090

199. trans-Octodec-2-enoyl-ACP:NAD+ oxidoreductase (A-specific) (rxn05464_c0), EC 1.3.1.0
   NADH + H+ + trans-Octodec-2-enoyl-ACP → NAD + Octodecanoyl-ACP  (cytosol)
   Genes: AAV35_RS09225

200. 2-Methylpropanoyl-CoA:oxygen 2,3-oxidoreductase (rxn01923_c0), EC 1.3.99.2
   O2 + 2 Isobutyryl-CoA → 2 H2O + 2 Methacrylyl-CoA  (cytosol)
   Genes: AAV35_RS11690 and AAV35_RS02175 and AAV35_RS03675 and AAV35_RS02180 and AAV35_RS12140

201. isotetradecanoyl-lipoteichoic acid synthesis (n=24), linked, N-acetylglucosamine substituted (rxn10312_c0), EC 2.7.8.-
   24 UDP-N-acetylglucosamine + Isotetradecanoyllipoteichoic acid (n=24), linked, unsubstituted ⇌ 24 UDP + Isotetradecanoyllipoteichoic acid (n=24), linked, N-acetyl-D-glucosamine  (cytosol)
   Genes: AAV35_RS03205

202. S-Adenosyl-L-methionine hydrolase (rxn00125_c0), EC 3.3.1.2
   H+ + 5-Methylthioadenosine + L-Homoserine → H2O + S-Adenosyl-L-methionine  (cytosol)

203. 4-amino-5-hydroxymethyl-2-methylpyrimidine synthetase (rxn09997_c0)
   H2O + AIR → 0.5 O2 + Phosphate + H+ + Glycolaldehyde + Toxopyrimidine  (cytosol)

204. CDP-glycerol:poly(glycerophosphate) glycerophosphotransferase (rxn10192_c0), EC 2.7.8.12
   45 CDPglycerol + N-Acetyl-beta-D-mannosaminyl-1,4-N-acetyl-D- glucosaminyldiphosphoundecaprenol → 45 CMP + 45 H+ + Prenol-45n teichoic acid  (cytosol)

205. D-alanine-poly(phosphoribitol) ligase (rxn10191_c0), EC 6.1.1.13
   45 ATP + 45 D-Alanine + Prenol-45n teichoic acid → 45 PPi + 45 AMP + 90 H+ + Prenol-45n teichoic acid-alanine substituted  (cytosol)

206. Poly(glycerol-phosphate) alpha-glucosyltransferase (rxn10193_c0), EC 2.4.1.52
   45 UDP-glucose + Prenol-45n teichoic acid → 45 UDP + Prenol-45n teichoic acid-glucose substituted  (cytosol)

207. rxn12008 (rxn12008_c0), EC 2.5.1.-
   Isopentenyldiphosphate + all-trans-Heptaprenyl diphosphate → PPi + H+ + Farnesylfarnesylgeraniol  (cytosol)

208. stearoyl-UDP-glucosyltransferase (monoglucosyl) (rxn10282_c0)
   UDP-glucose + 1,2-Diacyl-sn-glycerol dioctadecanoyl → UDP + Monoglucosyl-1,2 distearoylglycerol  (cytosol)

209. stearoyl-UDP-glucosyltransferase (diglucosyl) (rxn10273_c0)
   UDP-glucose + Monoglucosyl-1,2 distearoylglycerol → UDP + Diglucosyl-1,2 distearoylglycerol  (cytosol)

210. stearoyl-lipoteichoic acid synthesis (n=24), linked, unsubstituted (rxn10291_c0), EC 2.7.8.12
   24 CDPglycerol + Diglucosyl-1,2 distearoylglycerol → 24 CMP + 24 H+ + Stearoyllipoteichoic acid (n=24), linked, unsubstituted  (cytosol)

211. stearoyl-lipoteichoic acid synthesis (n=24), linked, N-acetylglucosamine substituted (rxn10309_c0), EC 2.7.8.-
   24 UDP-N-acetylglucosamine + Stearoyllipoteichoic acid (n=24), linked, unsubstituted ⇌ 24 UDP + Stearoyllipoteichoic acid (n=24), linked, N-acetyl-D-glucosamine  (cytosol)
   Genes: AAV35_RS03205

212. stearoyl-lipoteichoic acid synthesis (n=24), unlinked, D-alanine substituted (rxn10318_c0)
   24 ATP + 24 D-Alanine + Stearoyllipoteichoic acid (n=24), linked, unsubstituted → 24 PPi + 24 AMP + 48 H+ + Stearoyllipoteichoic acid (n=24), linked, D-alanine substituted  (cytosol)

213. stearoyl-lipoteichoic acid synthesis (n=24), linked, glucose substituted (rxn10300_c0), EC 2.4.1.52
   24 UDP-glucose + Stearoyllipoteichoic acid (n=24), linked, unsubstituted → 24 UDP + Stearoyllipoteichoic acid (n=24), linked, glucose substituted  (cytosol)

214. cytosine 5-methyltransferase (rxn09888_c0), EC 2.1.1.37
   S-Adenosyl-homocysteine + H+ + 5-Methylcytosine → S-Adenosyl-L-methionine + Cytosine  (cytosol)

215. 2-octaprenyl-6-methoxyphenol hydroxylase (rxn12224_c0)
   O2 + 2-Octaprenyl-6-methoxyphenol → H2O + 2-Octaprenyl-6-methoxy-1,4-benzoquinone  (cytosol)

216. TECA4S (rxn10197_c0)
   H2O + 30 UDP-glucose + 30 UDP-N-acetyl-D-galactosamine → 30 UDP + 30 H+ + 30 UMP + tcam  (cytosol)

217. 2-octaprenylphenol hydroxylase (rxn12225_c0)
   O2 + 2 2-Octaprenylphenol → 2 2-Octaprenyl-6-hydroxyphenol  (cytosol)

218. peptide-methionine:thioredoxin-disulfide S-oxidoreductase (rxn07438_c0), EC 1.8.4.12
   H2O + trdox + Peptide-L-methionine ⇌ trdrd + Peptide-L-methionine (R)-S-oxide  (cytosol)
   Genes: AAV35_RS01545

219. hydrogen peroxide reductase (thioredoxin) (rxn09296_c0), EC 1.11.1.-
   H2O2 + trdrd → 2 H2O + trdox  (cytosol)
   Genes: AAV35_RS04065 and AAV35_RS03700 and AAV35_RS04910 and AAV35_RS09520 and AAV35_RS10415 and AAV35_RS11985 and AAV35_RS03695